KBase model GCF_000007605.1: Glycine, serine and threonine metabolism
Organism: Chlamydia caviae GPIC
10 reactions and 8 genes.
The model file names no subsystems; reactions are grouped by the subsystem or pathway that their identifiers have in BiGG, VMH, KEGG or MetaCyc, so a group may be only a fragment of its pathway.

1. ATP:L-aspartate 4-phosphotransferase (rxn00337_c0), EC 2.7.2.4
   ATP + L-Aspartate <=> ADP + 4-Phospho-L-aspartate  (cytosol)
   Genes: CCA_RS03580
   KEGG R00480

2. L-Aspartate-4-semialdehyde:NADP+ oxidoreductase (phosphorylating) (rxn01643_c0), EC 1.2.1.11
   NADPH + H+ + 4-Phospho-L-aspartate => NADP + Phosphate + L-Aspartate4-semialdehyde  (cytosol)
   Genes: CCA_RS03585
   KEGG R02291

3. L-Homoserine:NAD+ oxidoreductase (rxn01301_c0), EC 1.1.1.3
   NADH + H+ + L-Aspartate4-semialdehyde => NAD + L-Homoserine  (cytosol)
   KEGG R01773

4. ATP:(R)-glycerate 3-phosphotransferase (rxn01102_c0), EC 2.7.1.31
   ATP + Glycerate <=> ADP + H+ + 3-Phosphoglycerate  (cytosol)
   Genes: CCA_RS05190
   KEGG R01514

5. L-threonine ammonia-lyase (2-oxobutanoate-forming) (rxn00737_c0), EC 4.3.1.19
   L-Threonine => NH3 + 2-Oxobutyrate  (cytosol)
   KEGG R00996

6. L-serine ammonia-lyase (rxn00165_c0), EC 4.2.1.13, 4.3.1.17, 4.3.1.19
   NH3 + Pyruvate => L-Serine  (cytosol)
   KEGG R00220

7. 5,10-Methylenetetrahydrofolate:glycine hydroxymethyltransferase (rxn00692_c0), EC 2.1.2.1
   H2O + Glycine + 5-10-Methylenetetrahydrofolate <=> L-Serine + Tetrahydrofolate  (cytosol)
   Genes: CCA_RS01170
   KEGG R00945

8. L-serine hydro-lyase [adding 1-C-(indol-3-yl)glycerol 3-phosphate; L-tryptophan and glyceraldehyde-3-phosphate-forming] (rxn01964_c0), EC 4.2.1.20
   L-Serine + Indoleglycerol phosphate => H2O + L-Tryptophan + Glyceraldehyde3-phosphate  (cytosol)
   Genes: CCA_RS02870 and CCA_RS02865 and CCA_RS02825
   KEGG R02722

9. S-aminomethyldihydrolipoylprotein:(6S)-tetrahydrofolate aminomethyltransferase (ammonia-forming) (rxn06600_c0), EC 2.1.2.10
   Tetrahydrofolate + S-Aminomethyldihydrolipoylprotein => NH3 + 5-10-Methylenetetrahydrofolate + Dihydrolipolprotein  (cytosol)
   Genes: CCA_RS01810
   KEGG R04125

10. dihydrolipoylprotein:NAD+ oxidoreductase (rxn06493_c0), EC 1.8.1.4
   NAD + Dihydrolipolprotein <=> NADH + H+ + Lipoylprotein  (cytosol)
   Genes: CCA_RS01810 or CCA_RS01810
   KEGG R03815

Genes: CCA_RS01810, CCA_RS03580, CCA_RS05190, CCA_RS01170, CCA_RS03585, CCA_RS02870, CCA_RS02865, CCA_RS02825